octanoyl-[acyl-carrier protein] biosynthesis (mitochondria, yeast) in an organism or community that the file does not name
Subsystem of bin_019 (David-Lee86/min-com-choc), a genome-scale metabolic model of an organism or community that the file does not name. It holds 12 reactions and 9 genes.

reaction | equation | compartment | EC | gene rule | PMID
Acyl-[acyl-carrier-protein]:malonyl-[acyl-carrier-protein] | an acetyl-[acp] + a malonyl-[acp] + H+ => a soluble [acyl-carrier protein] + an acetoacetyl-[acp] + CO2 | cytosol | - | (bin_019_contig20_221028_221981_-) or (bin_019_contig21_103076_104221_+) or (bin_019_contig20_217617_218858_-) | -
acetoacetyl-[acyl-carrier protein] reductase | an acetoacetyl-[acp] + NADPH + H+ => a (3R)-3-hydroxybutanoyl-[acp] + NADP+ | cytosol | - | (bin_019_contig20_219334_220068_-) or (bin_019_contig3_104201_104950_+) or (bin_019_contig31_142918_143703_-) or (bin_019_contig31_304048_304809_+) | -
(3R)-3-hydroxybutanoyl-[acyl-carrier-protein] hydratase | a (3R)-3-hydroxybutanoyl-[acp] => H2O + a (2E)-but-2-enoyl-[acp] | cytosol | - | bin_019_contig10_11742_12260_- | -
crotonyl-[acyl-carrier protein] reductase (NADP) | a (2E)-but-2-enoyl-[acp] + NADPH + H+ => a butanoyl-[acp] + NADP+ | cytosol | - | bin_019_contig15_277812_278600_+ | -
3-oxo-hexanoyl-[acyl-carrier protein] synthase | a butanoyl-[acp] + a malonyl-[acp] + H+ => a 3-oxohexanoyl-[acp] + CO2 + a soluble [acyl-carrier protein] | cytosol | - | (bin_019_contig20_221028_221981_-) or (bin_019_contig21_103076_104221_+) or (bin_019_contig20_217617_218858_-) | -
3-hydroxyhexanoyl-[acyl-carrier protein] reductase | a 3-oxohexanoyl-[acp] + NADPH + H+ => a (3R)-3-hydroxyhexanoyl-[acp] + NADP+ | cytosol | - | (bin_019_contig20_219334_220068_-) or (bin_019_contig3_104201_104950_+) or (bin_019_contig31_142918_143703_-) or (bin_019_contig31_304048_304809_+) | -
(3R)-3-Hydroxybutanoyl-[acyl-carrier-protein] hydro-lyase | a (3R)-3-hydroxyhexanoyl-[acp] => a (2E)-hex-2-enoyl-[acp] + H2O | cytosol | - | bin_019_contig10_11742_12260_- | -
trans hex-2-enoyl-[acp] reductase | a (2E)-hex-2-enoyl-[acp] + NADPH + H+ => a hexanoyl-[acp] + NADP+ | cytosol | - | bin_019_contig15_277812_278600_+ | -
3-oxo-octanoyl-[acyl-carrier protein] synthase | a hexanoyl-[acp] + a malonyl-[acp] + H+ => a 3-oxooctanoyl-[acp] + CO2 + a soluble [acyl-carrier protein] | cytosol | - | (bin_019_contig20_221028_221981_-) or (bin_019_contig21_103076_104221_+) or (bin_019_contig20_217617_218858_-) | -
3-oxo-octanoyl-[acyl-carrier protein] reductase | a 3-oxooctanoyl-[acp] + NADPH + H+ => a (3R)-3-hydroxyoctanoyl-[acp] + NADP+ | cytosol | - | (bin_019_contig20_219334_220068_-) or (bin_019_contig3_104201_104950_+) or (bin_019_contig31_142918_143703_-) or (bin_019_contig31_304048_304809_+) | -
(3R)-3-hydroxyoctanoyl-[acyl-carrier protein] hydro-lyase (oct-2-enoyl-[acyl-carrier protein]-forming) | a (3R)-3-hydroxyoctanoyl-[acp] => a (2E)-oct-2-enoyl-[acp] + H2O | cytosol | - | bin_019_contig10_11742_12260_- | -
trans oct-2-enoyl-[acyl-carrier protein] reductase | a (2E)-oct-2-enoyl-[acp] + NADPH + H+ => an octanoyl-[acp] + NADP+ | cytosol | - | bin_019_contig15_277812_278600_+ | -